Valine, leucine, and isoleucine metabolism in Bacteroides sp 2 1 33B
Subsystem of AGORA2 Bacteroides sp 2 1 33B, a genome-scale metabolic model of Bacteroides sp 2 1 33B, version 2.01. It holds 24 reactions and 17 genes.

1. dihydroxy-acid dehydratase (2,3-dihydroxy-3-methylbutanoate), EC 4.2.1.9
   (R)-2,3-Dihydroxy-3-methylbutanoate -> 3-methyl-2-oxobutanoate + H2O  (cytosol)
   Genes: 469589.3.2649.peg or 469589.3.3441.peg or 469589.3.3442.peg

2. 3-methyl-2-oxobutanoate synthase, EC 2.3.3.13, 4.1.3.12
   3-Carboxy-3-hydroxy-4-methylpentanoate + CoA + H+ <-> 3-methyl-2-oxobutanoate + Acetyl-CoA + H2O  (cytosol)
   Genes: 469589.3.2636.peg

3. Valine Transaminase, EC 2.6.1.42, 2.6.1.6
   2-Oxoglutarate + L-valine <-> 3-methyl-2-oxobutanoate + L-glutamate  (cytosol)
   Genes: 469589.3.3489_18.peg

4. Isoleucine Transaminase, EC 2.6.1.42
   2-Oxoglutarate + L-isoleucine <-> 3-methyl-2-oxopentanoate + L-glutamate  (cytosol)
   Genes: 469589.3.3489_18.peg

5. Leucine Transaminase, EC 2.6.1.42, 2.6.1.6, 2.6.1.67
   2-Oxoglutarate + L-leucine <-> 4-methyl-2-oxopentanoate + L-glutamate  (cytosol)
   Genes: 469589.3.3489_18.peg

6. citramalate synthase
   Acetyl-CoA + H2O + Pyruvate -> (R)-2-Methylmalate + CoA + H+  (cytosol)
   Genes: 469589.3.2633.peg

7. (2R,3S)-3-methylmalate:NAD+ oxidoreductase
   D-erythro-3-Methylmalate + NAD+ -> 2-Oxobutanoate + CO2 + NADH  (cytosol)
   Genes: 469589.3.2630.peg

8. (S)-2-Aceto-2-hydroxybutanoate pyruvate-lyase (carboxylating), EC 2.2.1.6
   2-Oxobutanoate + Hydroxy ethyl Thiamin diphosphate <-> (S)-2-Aceto-2-hydroxybutanoate + Thiamine diphosphate  (cytosol)
   Genes: 469589.3.2647_7.peg or 469589.3.2648_6.peg

9. (S)-2-Aceto-2-hydroxybutanoate isomerase, EC 1.1.1.86, 5.4.99.3
   (S)-2-Aceto-2-hydroxybutanoate <-> (R)-3-Hydroxy-3-methyl-2-oxopentanoate  (cytosol)
   Genes: 469589.3.peg.2645

10. (R)-2,3-Dihydroxy-3-methylpentanoate:NADP+ oxidoreductase, EC 1.1.1.86
   (R)-2,3-Dihydroxy-3-methylpentanoate + NADP+ <-> (R)-3-Hydroxy-3-methyl-2-oxopentanoate + H+ + NADPH  (cytosol)
   Genes: 469589.3.peg.2645

11. ketol-acid reductoisomerase (2-Acetolactate), EC 1.1.1.86
   (S)-2-Aceto-2-hydroxybutanoate + H+ + NADPH <-> (R)-2,3-Dihydroxy-3-methylpentanoate + NADP+  (cytosol)
   Genes: 469589.3.2645.peg

12. Dihydroxy-acid dehydratase (2,3-dihydroxy-3-methylpentanoate), EC 4.2.1.9
   (R)-2,3-Dihydroxy-3-methylpentanoate -> 3-methyl-2-oxopentanoate + H2O  (cytosol)
   Genes: 469589.3.2649.peg or 469589.3.3441.peg or 469589.3.3442.peg

13. pyruvatethiamin diphosphate acetaldehydetransferase, EC 2.2.1.6
   H+ + Pyruvate + Thiamine diphosphate -> CO2 + Hydroxy ethyl Thiamin diphosphate  (cytosol)
   Genes: 469589.3.peg.2647 and 469589.3.peg.2648

14. 2-Acetolactate pyruvate-lyase (carboxylating), EC 2.2.1.6
   (S)-2-Acetolactate + Thiamine diphosphate <-> Hydroxy ethyl Thiamin diphosphate + Pyruvate  (cytosol)
   Genes: 469589.3.2647_7.peg or 469589.3.2648_6.peg

15. 3-isopropylmalate dehydrogenase (EC 1.1.1.85)
   3-Carboxy-2-hydroxy-4-methylpentanoate + NAD+ <-> 3-Carboxy-4-methyl-2-oxopentanoate + H+ + NADH  (cytosol)
   Genes: 469589.3.2630.peg

16. 2-Oxo-4-methyl-3-carboxypentanoate decarboxylation, EC 1.1.1.85
   3-Carboxy-4-methyl-2-oxopentanoate + H+ -> 4-methyl-2-oxopentanoate + CO2  (cytosol)

17. 3-isopropylmalate dehydratase, EC 4.2.1.33
   3-Carboxy-2-hydroxy-4-methylpentanoate <-> 2-Isopropylmaleate + H2O  (cytosol)
   Genes: 469589.3.2634_16.peg or 469589.3.2635_15.peg

18. 2-isopropylmalate hydratase, EC 4.2.1.33
   2-Isopropylmaleate + H2O <-> 3-Carboxy-3-hydroxy-4-methylpentanoate  (cytosol)
   Genes: 469589.3.2634_16.peg or 469589.3.2635_15.peg

19. ketol-acid reductoisomerase (2,3-dihydroxy-3-methylbutanoate), EC 1.1.1.86
   (R)-2,3-Dihydroxy-3-methylbutanoate + NADP+ <-> (S)-2-Acetolactate + H+ + NADPH  (cytosol)
   Genes: 469589.3.2645.peg

20. (S)-2-Acetolactate isomerase, EC 5.4.99.3, 1.1.1.86
   (S)-2-Acetolactate <-> 2-Oxo-3-hydroxyisovalerate  (cytosol)
   Genes: 469589.3.2645.peg

21. ketol-acid reductoisomerase (2,3-dihydroxy-3-methylbutanoate), EC 1.1.1.86
   (R)-2,3-Dihydroxy-3-methylbutanoate + NADP+ <-> 2-Oxo-3-hydroxyisovalerate + H+ + NADPH  (cytosol)
   Genes: 469589.3.2645.peg

22. Leucine oxidation by gut bacteria
   2 H2O + 3 L-leucine -> CO2 + 2 Isocaproate + Isovalerate, 3-Methylbutanoate + 3 Ammonium  (cytosol)

23. Methylmalonyl Coenzyme A Decarboxylase, EC 4.1.1.9
   H+ + (S)-methylmalonyl-CoA(5-) -> CO2 + Propanoyl-CoA  (cytosol)
   Genes: 469589.3.peg.3451 and 469589.3.peg.3454

24. Valine oxidation by gut bacteria
   4 H2O + 5 L-valine -> CO2 + H+ + 6 Isobutyrate, 2-Methylpropanoate + 5 Ammonium  (cytosol)